A KEGG organism pathway
Organism: Corynebacterium minutissimum (Prokaryotes > Bacteria > Actinomycetota > Corynebacterium)
Projected from a reference pathway through KEGG orthologs, so not all of it need apply to this organism.

## Reactions
- Nitrite => Nitric oxide. Nitric oxide + H2O + Ferricytochrome c <=> Nitrite + Ferrocytochrome c + H+ (R00783, EC 1.7.2.1). Catalysed by nitrite reductase (NO-forming): aniA_1 (NCTC10288_01482).
- Nitrite => Nitric oxide. Nitric oxide + H2O + Oxidized azurin <=> Nitrite + Reduced azurin + H+ (R00785, EC 1.7.2.1). Catalysed by nitrite reductase (NO-forming): aniA_1.

This pathway is Nitrogen cycle - Corynebacterium minutissimum.
KEGG pathway cmin01310
Class: Pathway map

This map is essentially the same as map00910 Nitrogen metabolism, but an emphasis here is how chemical compounds are transformed as a biogeochemical cycle and how different microorganisms are involved in specific transformation processes represented by KEGG module M numbers. They include: nitrogen fixation of converting atmospheric nitrogen to ammonia by diazotrophs, such as Rhizobium and Klebsiella, nitrification or oxidation of ammonia to nitrite and nitrate by denitrifying bacteria, such as Nitrosospira, denitrification or reduction of nitrate ultimately to molecular nitrogen by denitrifying bacteria, such as Pseudomonas, dissimilatory nitrate reduction from nitrate to ammonia by many bacteria including Enterobacteria, and annamox or anaerobic ammonium oxidation for conversion of nitrite and ammonium ion directly to molecular nitrogen by certain Planctomycetota. In the nitrogen cycle, eukaryotes are involved only in the energy-consuming assimilatory nitrate reduction. More details of organism groups responsible for each transformation step can be viewed from Taxonomy mapping.
